One subsystem of Gut microbiome atlas model msp_0546, a genome-scale metabolic model of [Clostridium] sp. CAG:245 & CIM:MAG 941 (metagenomic species pangenome msp_0546): 10 reactions.
The model file names no subsystems; reactions are grouped by the subsystem or pathway that their identifiers have in BiGG, VMH, KEGG or MetaCyc, so a group may be only a fragment of its pathway.

1. ATP:D-ribose 5-phosphotransferase, EC 2.7.1.15
   ATP + D-Ribose -> ADP + ribose-5-phosphate  (cytosol)

2. ATP:D-ribose-5-phosphate pyrophosphotransferase, EC 2.7.6.1
   ATP + ribose-5-phosphate -> AMP + PRPP  (cytosol)

3. D-Ribose-5-phosphate ketol-isomerase, EC 5.3.1.6
   ribose-5-phosphate <-> D-Ribulose5-phosphate  (cytosol)

4. D-Ribulose-5-phosphate 3-epimerase, EC 5.1.3.1
   D-Ribulose5-phosphate <-> D-Xylulose5-phosphate  (cytosol)

5. D-Ribose 1,5-phosphomutase, EC 5.4.2.2, 5.4.2.7
   Ribose 1-phosphate <-> ribose-5-phosphate  (cytosol)

6. beta-D-Glucose:NAD+ 1-oxoreductase, EC 1.1.1.47
   NAD + beta-D-Glucose <-> NADH + H+ + Gluconolactone  (cytosol)

7. beta-D-Glucose:NADP+ 1-oxoreductase, EC 1.1.1.47
   NADP + beta-D-Glucose <-> NADPH + H+ + Gluconolactone  (cytosol)

8. Sedoheptulose-7-phosphate:D-glyceraldehyde-3-phosphate, EC 2.2.1.1
   Glyceraldehyde3-phosphate + Sedoheptulose7-phosphate -> ribose-5-phosphate + D-Xylulose5-phosphate  (cytosol)

9. beta-D-Glucose-6-phosphate:NADP+ 1-oxoreductase, EC 1.1.1.49
   NADP + beta-D-Glucose 6-phosphate <-> NADPH + H+ + 6-phospho-D-glucono-1-5-lactone  (cytosol)

10. 2-Deoxy-D-ribose 1-phosphate 1,5-phosphomutase, EC 5.4.2.7
   deoxyribose-1-phosphate <-> deoxyribose-5-phosphate  (cytosol)

Subsystem: Pentose phosphate pathway